Cardiolipin Biosynthesis CL(20:2(11Z,14Z)/18:0/22:5(4Z,7Z,10Z,13Z,16Z)/14:0) (SMP0694122)

Organism: Rattus norvegicus
Category: Metabolite Pathway / Metabolic
Propagated by homology from SMP0238305

Description
Cardiolipin (CL) is an important component of the inner mitochondrial membrane where it constitutes about 20% of the total lipid composition. It is essential for the optimal function of numerous enzymes that are involved in mitochondrial energy metabolism (Wikipedia). Cardiolipin biosynthesis occurs mainly in the mitochondria, but there also exists an alternative synthesis route for CDP-diacylglycerol that takes place in the endoplasmic reticulum. This second route may supplement this pathway. All membrane-localized enzymes are coloured dark green in the image. First, dihydroxyacetone phosphate (or glycerone phosphate) from glycolysis is used by the cytosolic enzyme glycerol-3-phosphate dehydrogenase [NAD(+)] to synthesize sn-glycerol 3-phosphate. Second, the mitochondrial outer membrane enzyme glycerol-3-phosphate acyltransferase esterifies an acyl-group to the sn-1 position of sn-glycerol 3-phosphate to form 1-acyl-sn-glycerol 3-phosphate (lysophosphatidic acid or LPA). Third, the enzyme 1-acyl-sn-glycerol-3-phosphate acyltransferase converts LPA into phosphatidic acid (PA or 1,2-diacyl-sn-glycerol 3-phosphate) by esterifying an acyl-group to the sn-2 position of the glycerol backbone. PA is then transferred to the inner mitochondrial membrane to continue cardiolipin synthesis. Fourth, magnesium-dependent phosphatidate cytidylyltransferase catalyzes the conversion of PA into CDP-diacylglycerol. Fifth, CDP-diacylglycerol--glycerol-3-phosphate 3-phosphatidyltransferase synthesizes phosphatidylglycerophosphate (PGP). Sixth, phosphatidylglycerophosphatase and protein-tyrosine phosphatase dephosphorylates PGP to form phosphatidylglycerol (PG). Last, cardiolipin synthase catalyzes the synthesis of cardiolipin by transferring a phosphatidyl group from a second CDP-diacylglycerol to PG. It requires a divalent metal cation cofactor.

References
PMID 15057822, PMID 22673903, PMID 15489334, PMID 15632090